One subsystem of Lactobacillus sakei subsp. sakei DSM 20017 = JCM 1157 strain LT-13 (Tjmoutinho/Lactobacillus), a genome-scale metabolic model of Latilactobacillus sakei subsp. sakei DSM 20017 = JCM 1157: 3 reactions and 2 genes.
The model file names no subsystems; reactions are grouped by the subsystem or pathway that their identifiers have in BiGG, VMH, KEGG or MetaCyc, so a group may be only a fragment of its pathway.

reaction | equation | compartment | EC | gene rule | PMID
beta-D-Galactosyl-1,4-beta-D-glucosylceramide galactohydrolase | H2O + LacCer <=> Galactose + Glucocerebroside | cytosol | 3.2.1.23 | 1423833_._5_._peg_._325 | -
beta-D-Galactosyl-1,4-beta-D-glucosylceramide galactohydrolase | H2O + LacCer <=> beta D-Galactose + Glucocerebroside | cytosol | 3.2.1.23 | 1423833_._5_._peg_._325 | -
Acylneuraminyl hydrolase | Neu5Ac + Cerebroside <=> H2O + GM4 | cytosol | 3.2.1.18 | 1423833_._5_._peg_._1242 | -

Subsystem: Sphingolipid metabolism